# Cardiolipin Biosynthesis CL(20:4(5Z,8Z,11Z,14Z)/18:2(9Z,12Z)/18:2(9Z,12Z)/22:5(7Z,10Z,13Z,16Z,19Z)) (SMP0242939)

Organism: Homo sapiens
Category: Metabolite Pathway / Metabolic

## Reactions among these elements
1. Dihydroxyacetone phosphate + NADH => Glycerol 3-phosphate + NAD; catalysed by Glycerol-3-phosphate dehydrogenase [NAD(+)], cytoplasmic (GPD1)
2. Arachidonyl-CoA + Glycerol 3-phosphate => Coenzyme A + LysoPA(20:4(5Z,8Z,11Z,14Z)/0:0); catalysed by Glycerol-3-phosphate acyltransferase (GPAM)
3. LysoPA(20:4(5Z,8Z,11Z,14Z)/0:0) + Linoleoyl-CoA => PA(20:4(5Z,8Z,11Z,14Z)/18:2(9Z,12Z)) + Coenzyme A; catalysed by 1-Acyl-sn-glycerol-3-phosphate acyltransferase epsilon (AGPAT5)
4. Cytidine triphosphate + PA(20:4(5Z,8Z,11Z,14Z)/18:2(9Z,12Z)) => Pyrophosphate + CDP-DG(20:4(5Z,8Z,11Z,14Z)/18:2(9Z,12Z)); catalysed by Phosphatidate cytidylyltransferase 2 (CDS2)
5. CDP-DG(20:4(5Z,8Z,11Z,14Z)/18:2(9Z,12Z)) + Glycerol 3-phosphate => PGP(20:4(5Z,8Z,11Z,14Z)/18:2(9Z,12Z)) + Cytidine monophosphate; catalysed by CDP-diacylglycerol--glycerol-3-phosphate 3-phosphatidyltransferase, mitochondrial (PGS1)

## Proteins
Glycerol-3-phosphate dehydrogenase [NAD(+)], cytoplasmic (GPD1, P21695); 1-Acyl-sn-glycerol-3-phosphate acyltransferase epsilon (AGPAT5, Q9NUQ2); Phosphatidate cytidylyltransferase 2 (CDS2, O95674); CDP-diacylglycerol--glycerol-3-phosphate 3-phosphatidyltransferase, mitochondrial (PGS1, Q32NB8); Phosphatidylglycerophosphatase and protein-tyrosine phosphatase 1 (PTPMT1, Q8WUK0); Cardiolipin synthase (CRLS1, Q9UJA2); Glycerol-3-phosphate acyltransferase

## Genes in the diagram
GPAM

## Metabolites
Arachidonyl-CoA; CDP-DG(18:2(9Z,12Z)/22:5(7Z,10Z,13Z,16Z,19Z)); CDP-DG(20:4(5Z,8Z,11Z,14Z)/18:2(9Z,12Z)); Coenzyme A; Cytidine monophosphate; Cytidine triphosphate; Dihydroxyacetone phosphate; Glycerol 3-phosphate; Hydrogen Ion; Linoleoyl-CoA; LysoPA(20:4(5Z,8Z,11Z,14Z)/0:0); NAD; NADH; PA(20:4(5Z,8Z,11Z,14Z)/18:2(9Z,12Z)); PG(16:0/16:0); PGP(20:4(5Z,8Z,11Z,14Z)/18:2(9Z,12Z)); Phosphate; Pyrophosphate; Water

## Description
Cardiolipin (CL) is an important component of the inner mitochondrial membrane where it constitutes about 20% of the total lipid composition. It is essential for the optimal function of numerous enzymes that are involved in mitochondrial energy metabolism (Wikipedia). Cardiolipin biosynthesis occurs mainly in the mitochondria, but there also exists an alternative synthesis route for CDP-diacylglycerol that takes place in the endoplasmic reticulum. This second route may supplement this pathway. All membrane-localized enzymes are coloured dark green in the image. First, dihydroxyacetone phosphate (or glycerone phosphate) from glycolysis is used by the cytosolic enzyme glycerol-3-phosphate dehydrogenase [NAD(+)] to synthesize sn-glycerol 3-phosphate. Second, the mitochondrial outer membrane enzyme glycerol-3-phosphate acyltransferase esterifies an acyl-group to the sn-1 position of sn-glycerol 3-phosphate to form 1-acyl-sn-glycerol 3-phosphate (lysophosphatidic acid or LPA). Third, the enzyme 1-acyl-sn-glycerol-3-phosphate acyltransferase converts LPA into phosphatidic acid (PA or 1,2-diacyl-sn-glycerol 3-phosphate) by esterifying an acyl-group to the sn-2 position of the glycerol backbone. PA is then transferred to the inner mitochondrial membrane to continue cardiolipin synthesis. Fourth, magnesium-dependent phosphatidate cytidylyltransferase catalyzes the conversion of PA into CDP-diacylglycerol. Fifth, CDP-diacylglycerol--glycerol-3-phosphate 3-phosphatidyltransferase synthesizes phosphatidylglycerophosphate (PGP). Sixth, phosphatidylglycerophosphatase and protein-tyrosine phosphatase dephosphorylates PGP to form phosphatidylglycerol (PG). Last, cardiolipin synthase catalyzes the synthesis of cardiolipin by transferring a phosphatidyl group from a second CDP-diacylglycerol to PG. It requires a divalent metal cation cofactor.

## References
PMID 16678169, PMID 21173190, PMID 22409430, PMID 18238778, PMID 16460752, PMID 24549054, PMID 7772607, PMID 14702039, PMID 17974005